Pentose Phosphate Pathway in an organism or community that the file does not name
Subsystem of 149 (SBRG/bigg_models), a genome-scale metabolic model of an organism or community that the file does not name. It holds 12 reactions and 12 genes.

1. Glucose 6-phosphate dehydrogenase, EC 1.1.1.363, 1.1.1.49
   NADP+ + D-Glucose 6-phosphate ⇌ H+ + 6-phospho-D-glucono-1,5-lactone + NADPH  (cytosol)
   Genes: ECSP_2426

2. 6-phosphogluconolactonase, EC 3.1.1.31
   H2O + 6-phospho-D-glucono-1,5-lactone → 6-Phospho-D-gluconate + H+  (cytosol)
   Genes: ECSP_0820

3. 6-phosphogluconate dehydratase, EC 4.2.1.12
   6-Phospho-D-gluconate → H2O + 2-Dehydro-3-deoxy-D-gluconate 6-phosphate  (cytosol)
   Genes: ECSP_2425

4. 2-dehydro-3-deoxy-phosphogluconate aldolase, EC 4.1.2.14, 4.1.2.55
   2-Dehydro-3-deoxy-D-gluconate 6-phosphate → Pyruvate + Glyceraldehyde 3-phosphate  (cytosol)
   Genes: ECSP_2424

5. Transaldolase, EC 2.2.1.2
   Glyceraldehyde 3-phosphate + Sedoheptulose 7-phosphate ⇌ D-Fructose 6-phosphate + D-Erythrose 4-phosphate  (cytosol)
   Genes: ECSP_3402 or ECSP_0008

6. Sedoheptulose 1,7-bisphosphate D-glyceraldehyde-3-phosphate-lyase, EC 4.1.2, 4.1.2.13
   Sedoheptulose 1,7-bisphosphate ⇌ Dihydroxyacetone phosphate + D-Erythrose 4-phosphate  (cytosol)
   Genes: ECSP_3891

7. Transketolase, EC 2.2.1.1
   D-Xylulose 5-phosphate + D-Erythrose 4-phosphate ⇌ Glyceraldehyde 3-phosphate + D-Fructose 6-phosphate  (cytosol)
   Genes: ECSP_3403 or ECSP_3403

8. Transketolase, EC 2.2.1.1
   alpha-D-Ribose 5-phosphate + D-Xylulose 5-phosphate ⇌ Sedoheptulose 7-phosphate + Glyceraldehyde 3-phosphate  (cytosol)
   Genes: ECSP_3403 or ECSP_3403

9. Phosphofructokinase (s7p), EC 2.7.1, 2.7.1.11
   ATP + Sedoheptulose 7-phosphate → ADP + H+ + Sedoheptulose 1,7-bisphosphate  (cytosol)
   Genes: ECSP_4978

10. Phosphogluconate dehydrogenase, EC 1.1.1.351, 1.1.1.44
   6-Phospho-D-gluconate + NADP+ → CO2 + NADPH + D-Ribulose 5-phosphate  (cytosol)
   Genes: ECSP_2780

11. Ribulose 5-phosphate 3-epimerase, EC 5.1.3.1
   D-Ribulose 5-phosphate ⇌ D-Xylulose 5-phosphate  (cytosol)
   Genes: ECSP_4335

12. Ribose-5-phosphate isomerase, EC 5.3.1.6
   alpha-D-Ribose 5-phosphate ⇌ D-Ribulose 5-phosphate  (cytosol)
   Genes: ECSP_3881

Genes: ECSP_2424, ECSP_2425, ECSP_3891, ECSP_2426, ECSP_2780, ECSP_4978, ECSP_0820, ECSP_4335, ECSP_3881, ECSP_3402, ECSP_0008, ECSP_3403